One subsystem of Psychrobacter_sp_S18_bc14_testmultiplegenomes (TheMEMOLab/SalmonMicrobialGenomeAtlas_SMGA), a genome-scale metabolic model of an organism or community that the file does not name: 10 reactions and 11 genes.

1. Erythronate 4-phosphate (4per) dehydrogenase, EC 1.1.1.290
   4-Phospho-D-erythronate + NAD+ ⇌ H+ + NADH + 2-Oxo-3-hydroxy-4-phosphobutanoate  (cytosol)
   Genes: Psychrobacter_sp._S18_bc14__testmultiplegenomes.RAST.CDS.2805 or Psychrobacter_sp._S18_bc14__testmultiplegenomes.RAST.CDS.2804

2. O-Phospho-4-hydroxy-L-threonine:2-oxoglutarate aminotransferase, EC 2.6.1.52
   L-glutamate + 2-Oxo-3-hydroxy-4-phosphobutanoate ⇌ 2-Oxoglutarate + O-Phospho-4-hydroxy-L-threonine  (cytosol)
   Genes: Psychrobacter_sp._S18_bc14__testmultiplegenomes.RAST.CDS.497 or Psychrobacter_sp._S18_bc14__testmultiplegenomes.RAST.CDS.496 or Psychrobacter_sp._S18_bc14__testmultiplegenomes.RAST.CDS.495

3. 4-Hydroxy-L-threonine synthase, EC 4.2.3, 4.2.3.1
   H2O + O-Phospho-4-hydroxy-L-threonine → 4-Hydroxy-L-threonine + phosphate  (cytosol)
   Genes: Psychrobacter_sp._S18_bc14__testmultiplegenomes.RAST.CDS.2306 or Psychrobacter_sp._S18_bc14__testmultiplegenomes.RAST.CDS.2307

4. NAD-dependent threonine 4-phosphate dehydrogenase
   NAD+ + O-Phospho-4-hydroxy-L-threonine ⇌ 2-Amino-3-oxo-4-phosphonooxybutyrate + H+ + NADH  (cytosol)
   Genes: Psychrobacter_sp._S18_bc14__testmultiplegenomes.RAST.CDS.455 or Psychrobacter_sp._S18_bc14__testmultiplegenomes.RAST.CDS.454

5. 4-(phosphonooxy)threonine:NAD oxidoreductase
   NAD+ + O-Phospho-4-hydroxy-L-threonine ⇌ 3-Amino-2-oxopropyl phosphate + CO2 + NADH  (cytosol)
   Genes: Psychrobacter_sp._S18_bc14__testmultiplegenomes.RAST.CDS.455 or Psychrobacter_sp._S18_bc14__testmultiplegenomes.RAST.CDS.454

6. pyridoxine 5-phosphate synthase
   3-Amino-2-oxopropyl phosphate + 1-deoxy-D-xylulose 5-phosphate → 2 H2O + H+ + Pyridoxine 5-phosphate + phosphate  (cytosol)
   Genes: Psychrobacter_sp._S18_bc14__testmultiplegenomes.RAST.CDS.2686

7. Pyridoxine 5-Phosphate Oxidase
   O2 + Pyridoxine 5-phosphate → Hydrogen peroxide + Pyridoxal 5-phosphate  (cytosol)
   Genes: Psychrobacter_sp._S18_bc14__testmultiplegenomes.RAST.CDS.345

8. pyridoxine 5-phosphate oxidase (anaerboic
   NAD+ + Pyridoxine 5-phosphate → H+ + NADH + Pyridoxal 5-phosphate  (cytosol)

9. Pyridoxamine 5-Phosphate Oxidase
   H2O + O2 + Pyridoxamine 5-phosphate → Hydrogen peroxide + Ammonium + Pyridoxal 5-phosphate  (cytosol)
   Genes: Psychrobacter_sp._S18_bc14__testmultiplegenomes.RAST.CDS.345

10. Pyridoxal Kinase, EC 2.7.1.35
   ATP + Pyridoxal → ADP + H+ + Pyridoxal 5-phosphate  (cytosol)

Genes: Psychrobacter_sp._S18_bc14__testmultiplegenomes.RAST.CDS.2306, Psychrobacter_sp._S18_bc14__testmultiplegenomes.RAST.CDS.2307, Psychrobacter_sp._S18_bc14__testmultiplegenomes.RAST.CDS.497, Psychrobacter_sp._S18_bc14__testmultiplegenomes.RAST.CDS.496, Psychrobacter_sp._S18_bc14__testmultiplegenomes.RAST.CDS.495, Psychrobacter_sp._S18_bc14__testmultiplegenomes.RAST.CDS.345, Psychrobacter_sp._S18_bc14__testmultiplegenomes.RAST.CDS.2686, Psychrobacter_sp._S18_bc14__testmultiplegenomes.RAST.CDS.2805, Psychrobacter_sp._S18_bc14__testmultiplegenomes.RAST.CDS.2804, Psychrobacter_sp._S18_bc14__testmultiplegenomes.RAST.CDS.455, Psychrobacter_sp._S18_bc14__testmultiplegenomes.RAST.CDS.454

Subsystem: Vitamin B6 metabolism